Nitrogen metabolism in Escherichia coli PA15
Subsystem of AGORA2 Escherichia coli PA15, a genome-scale metabolic model of Escherichia coli PA15, version 2.01. It holds 6 reactions and 3 genes.

1. carbamate hydro-lyase (CBMTHL), EC 4.2.1.104
   Cyanate + H2O => Carbamate  (cytosol)
   Genes: ECPA15_RS03225

2. carbamate hydro-lyase (CBMTHL2), EC 4.2.1.104
   Carbamate + 2 H+ <=> CO2 + Ammonium  (cytosol)
   Genes: ECPA15_RS03225

3. Cyanate C-N-lyase (CYNTCNL)
   Cyanate + H+ + Bicarbonate <=> Carbamate + CO2  (cytosol)
   Genes: ECPA15_RS03225

4. nitric oxide dioxygenase (NODOx), EC 1.14.12.17
   NADH + 2 Nitric oxide + 2 O2 => H+ + NAD+ + 2 Nitrate  (cytosol)
   Genes: 1005496.3.3520_88.peg

5. nitric oxide dioxygenase (NODOy), EC 1.14.12.17
   NADPH + 2 Nitric oxide + 2 O2 => H+ + NADP+ + 2 Nitrate  (cytosol)
   Genes: 1005496.3.3520_88.peg

6. Ureidoglycolate hydrolase (UGLYCH), EC 3.5.3.19
   H2O + 2 H+ + (-)-Ureidoglycolate => CO2 + glyoxylate + 2 Ammonium  (cytosol)
   Genes: ECPA15_RS04130